Arginine and proline metabolism in an organism or community that the file does not name
Subsystem of Pseudomonas_E_sp__S36_bc31__testmultiplegenomes_RAST_fbamodel_SEED_model (TheMEMOLab/SalmonMicrobialGenomeAtlas_SMGA), a genome-scale metabolic model of an organism or community that the file does not name. It holds 38 reactions and 71 genes.
The model file names no subsystems; reactions are grouped by the subsystem or pathway that their identifiers have in BiGG, VMH, KEGG or MetaCyc, so a group may be only a fragment of its pathway.

1. trans-4-Hydroxy-L-proline 2-epimerase (rxn02360_c0), EC 5.1.1.8
   trans-4-Hydroxy-L-proline ⇌ cis-4-Hydroxy-D-proline  (cytosol_0)
   Genes: Pseudomonas_E_sp._S36_bc31__testmultiplegenomes.RAST.CDS.730 or Pseudomonas_E_sp._S36_bc31__testmultiplegenomes.RAST.CDS.731

2. Creatinine iminohydrolase (rxn02090_c0), EC 3.5.4.1, 3.5.4.21
   H2O + H+ + Creatinine ⇌ NH3 + N-Methylhydantoin  (cytosol_0)
   Genes: Pseudomonas_E_sp._S36_bc31__testmultiplegenomes.RAST.CDS.147 or Pseudomonas_E_sp._S36_bc31__testmultiplegenomes.RAST.CDS.1108 or Pseudomonas_E_sp._S36_bc31__testmultiplegenomes.RAST.CDS.736

3. 1-Pyrroline-4-hydroxy-2-carboxylate aminohydrolase (decyclizing) (rxn01635_c0), EC 3.5.4.22
   NH3 + 2,5-Dioxopentanoate → H2O + H+ + 1-Pyrroline-4-hydroxy-2-carboxylate  (cytosol_0)
   Genes: Pseudomonas_E_sp._S36_bc31__testmultiplegenomes.RAST.CDS.729

4. gamma-glutamyl-gamma aminobutyric acid dehydrogenase (rxn05127_c0), EC 1.2.1.-
   H2O + NADP + gamma-glutamyl-gamma-butyraldehyde → NADPH + 2 H+ + gamma-Glutamyl-GABA  (cytosol_0)
   Genes: Pseudomonas_E_sp._S36_bc31__testmultiplegenomes.RAST.CDS.1800

5. 4-(Glutamylamino)butanoate amidohydrolase (rxn05128_c0), EC 3.5.1.94
   H2O + gamma-Glutamyl-GABA ⇌ L-Glutamate + GABA  (cytosol_0)
   Genes: Pseudomonas_E_sp._S36_bc31__testmultiplegenomes.RAST.CDS.1803

6. N2-succinyl-L-ornithine:2-oxoglutarate 5-aminotransferase (rxn02944_c0), EC 2.6.1.13, 2.6.1.81
   2-Oxoglutarate + N2-Succinyl-L-ornithine ⇌ L-Glutamate + N-Succinyl-L-glutamate 5-semialdehyde  (cytosol_0)
   Genes: Pseudomonas_E_sp._S36_bc31__testmultiplegenomes.RAST.CDS.5772

7. ATP:L-glutamate 5-phosphotransferase (rxn00179_c0), EC 2.7.2.11
   ATP + L-Glutamate → ADP + L-Glutamyl 5-phosphate  (cytosol_0)
   Genes: Pseudomonas_E_sp._S36_bc31__testmultiplegenomes.RAST.CDS.5116

8. L glutamate 5 semialdehyde NADP plus 5 oxidoreductase phosphorylating (rxn02373_c0), EC 1.2.1.41
   NADPH + H+ + L-Glutamyl 5-phosphate → NADP + Phosphate + L-Glutamate5-semialdehyde  (cytosol_0)
   Genes: Pseudomonas_E_sp._S36_bc31__testmultiplegenomes.RAST.CDS.1765 or Pseudomonas_E_sp._S36_bc31__testmultiplegenomes.RAST.CDS.4989

9. L-glutamate 5-semialdehyde dehydratase (spontaneous) (rxn02374_c0)
   L-Glutamate5-semialdehyde → H2O + H+ + 1-Pyrroline-5-carboxylate  (cytosol_0)
   Genes: unknown gene

10. Proline dehydrogenase (rxn09188_c0), EC 1.5.99.8
   FAD + L-Proline ⇌ FADH2 + 1-Pyrroline-5-carboxylate  (cytosol_0)
   Genes: Pseudomonas_E_sp._S36_bc31__testmultiplegenomes.RAST.CDS.3671

11. L-Proline:NADP+ 5-oxidoreductase (rxn00931_c0), EC 1.5.1.2
   NADP + L-Proline ⇌ NADPH + 2 H+ + 1-Pyrroline-5-carboxylate  (cytosol_0)
   Genes: Pseudomonas_E_sp._S36_bc31__testmultiplegenomes.RAST.CDS.4764

12. L-Proline:NAD+ 5-oxidoreductase (rxn00929_c0), EC 1.5.1.2
   NAD + L-Proline ⇌ NADH + 2 H+ + 1-Pyrroline-5-carboxylate  (cytosol_0)
   Genes: Pseudomonas_E_sp._S36_bc31__testmultiplegenomes.RAST.CDS.4764

13. L-Glutamate 5-semialdehyde:NAD+ oxidoreductase (rxn00183_c0), EC 1.2.1.88, 1.5.1.12
   H2O + NAD + L-Glutamate5-semialdehyde → NADH + L-Glutamate + 2 H+  (cytosol_0)
   Genes: Pseudomonas_E_sp._S36_bc31__testmultiplegenomes.RAST.CDS.3671

14. Acetyl-CoA:L-glutamate N-acetyltransferase (rxn00192_c0), EC 2.3.1.1
   Acetyl-CoA + L-Glutamate → CoA + H+ + N-Acetyl-L-glutamate  (cytosol_0)
   Genes: (Pseudomonas_E_sp._S36_bc31__testmultiplegenomes.RAST.CDS.4529 or Pseudomonas_E_sp._S36_bc31__testmultiplegenomes.RAST.CDS.5618) or (Pseudomonas_E_sp._S36_bc31__testmultiplegenomes.RAST.CDS.5726 or Pseudomonas_E_sp._S36_bc31__testmultiplegenomes.RAST.CDS.5049 or Pseudomonas_E_sp._S36_bc31__testmultiplegenomes.RAST.CDS.875 or Pseudomonas_E_sp._S36_bc31__testmultiplegenomes.RAST.CDS.5705 or Pseudomonas_E_sp._S36_bc31__testmultiplegenomes.RAST.CDS.1759 or Pseudomonas_E_sp._S36_bc31__testmultiplegenomes.RAST.CDS.298 or Pseudomonas_E_sp._S36_bc31__testmultiplegenomes.RAST.CDS.5912 or Pseudomonas_E_sp._S36_bc31__testmultiplegenomes.RAST.CDS.5724 or Pseudomonas_E_sp._S36_bc31__testmultiplegenomes.RAST.CDS.501 or Pseudomonas_E_sp._S36_bc31__testmultiplegenomes.RAST.CDS.4972 or Pseudomonas_E_sp._S36_bc31__testmultiplegenomes.RAST.CDS.299 or Pseudomonas_E_sp._S36_bc31__testmultiplegenomes.RAST.CDS.4724 or Pseudomonas_E_sp._S36_bc31__testmultiplegenomes.RAST.CDS.1373 or Pseudomonas_E_sp._S36_bc31__testmultiplegenomes.RAST.CDS.483 or Pseudomonas_E_sp._S36_bc31__testmultiplegenomes.RAST.CDS.806 or Pseudomonas_E_sp._S36_bc31__testmultiplegenomes.RAST.CDS.1261 or Pseudomonas_E_sp._S36_bc31__testmultiplegenomes.RAST.CDS.5489)

15. N2-Acetyl-L-ornithine:L-glutamate N-acetyltransferase (rxn01636_c0), EC 2.3.1.35
   L-Glutamate + N-Acetylornithine ⇌ Ornithine + N-Acetyl-L-glutamate  (cytosol_0)
   Genes: Pseudomonas_E_sp._S36_bc31__testmultiplegenomes.RAST.CDS.5618

16. L ornithine carboxy lyase putrescine forming (rxn00470_c0), EC 4.1.1.17
   Ornithine + H+ → CO2 + Putrescine  (cytosol_0)
   Genes: Pseudomonas_E_sp._S36_bc31__testmultiplegenomes.RAST.CDS.3290

17. L ornithine ammonia lyase cyclizing L proline forming (rxn00471_c0), EC 4.3.1.12
   Ornithine → NH3 + L-Proline  (cytosol_0)
   Genes: Pseudomonas_E_sp._S36_bc31__testmultiplegenomes.RAST.CDS.3112

18. N2-Acetyl-L-ornithine amidohydrolase (rxn00469_c0), EC 3.5.1.14, 3.5.1.16
   H2O + N-Acetylornithine ⇌ Acetate + Ornithine  (cytosol_0)
   Genes: Pseudomonas_E_sp._S36_bc31__testmultiplegenomes.RAST.CDS.4527

19. N-acetyl-L-citrulline amidohydrolase (rxn15972_c0), EC 3.5.1.16
   H2O + N-Acetyl-L-citrulline ⇌ Acetate + Citrulline  (cytosol_0)
   Genes: Pseudomonas_E_sp._S36_bc31__testmultiplegenomes.RAST.CDS.4527

20. Carbamoyl-phosphate:L-ornithine carbamoyltransferase (rxn01019_c0), EC 2.1.3.3
   Ornithine + Carbamoylphosphate → Phosphate + H+ + Citrulline  (cytosol_0)
   Genes: Pseudomonas_E_sp._S36_bc31__testmultiplegenomes.RAST.CDS.5509 or Pseudomonas_E_sp._S36_bc31__testmultiplegenomes.RAST.CDS.5659

21. ATP:N-acetyl-L-glutamate 5-phosphotransferase (rxn01917_c0), EC 2.7.2.8
   ATP + N-Acetyl-L-glutamate ⇌ ADP + n-acetylglutamyl-phosphate  (cytosol_0)
   Genes: Pseudomonas_E_sp._S36_bc31__testmultiplegenomes.RAST.CDS.4398

22. N acetyl L glutamate 5 semialdehyde NADP plus 5 oxidoreductase phosphrylating (rxn02465_c0), EC 1.2.1.38
   NADPH + H+ + n-acetylglutamyl-phosphate → NADP + Phosphate + 2-Acetamido-5-oxopentanoate  (cytosol_0)
   Genes: Pseudomonas_E_sp._S36_bc31__testmultiplegenomes.RAST.CDS.4859

23. N2-Acetyl-L-ornithine:2-oxoglutarate aminotransferase (rxn01637_c0), EC 2.6.1.11
   2-Oxoglutarate + N-Acetylornithine ⇌ L-Glutamate + 2-Acetamido-5-oxopentanoate  (cytosol_0)
   Genes: Pseudomonas_E_sp._S36_bc31__testmultiplegenomes.RAST.CDS.5358 or Pseudomonas_E_sp._S36_bc31__testmultiplegenomes.RAST.CDS.4796

24. N-succinyl-L-glutamate amidohydrolase (rxn00291_c0), EC 3.5.1.96
   H2O + N-Succinyl-L-glutamate ⇌ L-Glutamate + Succinate  (cytosol_0)
   Genes: Pseudomonas_E_sp._S36_bc31__testmultiplegenomes.RAST.CDS.5778

25. N-succinyl-L-glutamate 5-semialdehyde:NAD+ oxidoreductase (rxn03422_c0), EC 1.2.1.-, 1.2.1.71
   H2O + NAD + N-Succinyl-L-glutamate 5-semialdehyde → NADH + 2 H+ + N-Succinyl-L-glutamate  (cytosol_0)
   Genes: Pseudomonas_E_sp._S36_bc31__testmultiplegenomes.RAST.CDS.5775

26. 4-Guanidinobutanoate amidinohydrolase (rxn01462_c0), EC 3.5.3.7
   H2O + 4-Guanidinobutanoate ⇌ Urea + GABA  (cytosol_0)
   Genes: Pseudomonas_E_sp._S36_bc31__testmultiplegenomes.RAST.CDS.2612

27. L-Arginine iminohydrolase (rxn00395_c0), EC 3.5.3.6
   H2O + L-Arginine → NH3 + Citrulline  (cytosol_0)
   Genes: Pseudomonas_E_sp._S36_bc31__testmultiplegenomes.RAST.CDS.5660

28. 4-Guanidinobutanamide amidohydrolase (rxn02275_c0), EC 3.5.1.4
   H2O + 4-Guanidinobutanamide → NH3 + 4-Guanidinobutanoate  (cytosol_0)
   Genes: Pseudomonas_E_sp._S36_bc31__testmultiplegenomes.RAST.CDS.862 or Pseudomonas_E_sp._S36_bc31__testmultiplegenomes.RAST.CDS.4805 or Pseudomonas_E_sp._S36_bc31__testmultiplegenomes.RAST.CDS.5438

29. L arginine carboxy lyase agmatine forming (rxn00405_c0), EC 4.1.1.19
   L-Arginine + H+ → CO2 + Agmatine  (cytosol_0)
   Genes: Pseudomonas_E_sp._S36_bc31__testmultiplegenomes.RAST.CDS.3467

30. Agmatine amidinohydrolase (rxn00858_c0), EC 3.5.3.11
   H2O + Agmatine → Urea + Putrescine  (cytosol_0)
   Genes: Pseudomonas_E_sp._S36_bc31__testmultiplegenomes.RAST.CDS.881

31. Agmatine iminohydrolase (rxn01029_c0), EC 3.5.3.12
   H2O + Agmatine → NH3 + N-Carbamoylputrescine  (cytosol_0)
   Genes: Pseudomonas_E_sp._S36_bc31__testmultiplegenomes.RAST.CDS.1732 or Pseudomonas_E_sp._S36_bc31__testmultiplegenomes.RAST.CDS.3849

32. N-Carbamoylputrescine amidohydrolase (rxn00853_c0), EC 3.5.1.53
   H2O + 2 H+ + N-Carbamoylputrescine → CO2 + NH3 + Putrescine  (cytosol_0)
   Genes: Pseudomonas_E_sp._S36_bc31__testmultiplegenomes.RAST.CDS.3850 or Pseudomonas_E_sp._S36_bc31__testmultiplegenomes.RAST.CDS.1472

33. succinyl-CoA:L-arginine N2-succinyltransferase (rxn00601_c0), EC 2.3.1.109
   L-Arginine + Succinyl-CoA → CoA + H+ + N2-Succinyl-L-arginine  (cytosol_0)
   Genes: (Pseudomonas_E_sp._S36_bc31__testmultiplegenomes.RAST.CDS.1865 or Pseudomonas_E_sp._S36_bc31__testmultiplegenomes.RAST.CDS.5773) or (Pseudomonas_E_sp._S36_bc31__testmultiplegenomes.RAST.CDS.1866 or Pseudomonas_E_sp._S36_bc31__testmultiplegenomes.RAST.CDS.5774)

34. N2-succinyl-L-arginine iminohydrolase (decarboxylating) (rxn02927_c0), EC 2.6.1.69, 3.5.3.23
   2 H2O + 2 H+ + N2-Succinyl-L-arginine → CO2 + 2 NH3 + N2-Succinyl-L-ornithine  (cytosol_0)
   Genes: Pseudomonas_E_sp._S36_bc31__testmultiplegenomes.RAST.CDS.5776

35. 4-Aminobutyraldehyde:NAD+ oxidoreductase (rxn01459_c0), EC 1.2.1.3
   H2O + NADP + 4-Aminobutanal → NADPH + 2 H+ + GABA  (cytosol_0)
   Genes: Pseudomonas_E_sp._S36_bc31__testmultiplegenomes.RAST.CDS.2082 or Pseudomonas_E_sp._S36_bc31__testmultiplegenomes.RAST.CDS.5036 or Pseudomonas_E_sp._S36_bc31__testmultiplegenomes.RAST.CDS.2373 or Pseudomonas_E_sp._S36_bc31__testmultiplegenomes.RAST.CDS.4603 or Pseudomonas_E_sp._S36_bc31__testmultiplegenomes.RAST.CDS.4410 or Pseudomonas_E_sp._S36_bc31__testmultiplegenomes.RAST.CDS.1631 or Pseudomonas_E_sp._S36_bc31__testmultiplegenomes.RAST.CDS.4976

36. 4-aminobutanal:NAD+ 1-oxidoreductase (rxn01851_c0), EC 1.2.1.-, 1.2.1.19, 1.2.1.3
   H2O + NAD + 4-Aminobutanal → NADH + 2 H+ + GABA  (cytosol_0)
   Genes: (Pseudomonas_E_sp._S36_bc31__testmultiplegenomes.RAST.CDS.4976 or Pseudomonas_E_sp._S36_bc31__testmultiplegenomes.RAST.CDS.1631 or Pseudomonas_E_sp._S36_bc31__testmultiplegenomes.RAST.CDS.4410 or Pseudomonas_E_sp._S36_bc31__testmultiplegenomes.RAST.CDS.2373 or Pseudomonas_E_sp._S36_bc31__testmultiplegenomes.RAST.CDS.4603 or Pseudomonas_E_sp._S36_bc31__testmultiplegenomes.RAST.CDS.5036 or Pseudomonas_E_sp._S36_bc31__testmultiplegenomes.RAST.CDS.2082) or (Pseudomonas_E_sp._S36_bc31__testmultiplegenomes.RAST.CDS.3029 or Pseudomonas_E_sp._S36_bc31__testmultiplegenomes.RAST.CDS.3034)

37. rxn05126 (rxn05126_c0), EC 1.2.1.-
   H2O + NAD + gamma-glutamyl-gamma-butyraldehyde → NADH + 2 H+ + gamma-Glutamyl-GABA  (cytosol_0)
   Genes: Pseudomonas_E_sp._S36_bc31__testmultiplegenomes.RAST.CDS.1800

38. Urea-1-carboxylate amidohydrolase (rxn00002_c0), EC 3.5.1.54
   H2O + 3 H+ + Allophanate → 2 CO2 + 2 NH3  (cytosol_0)
   Genes: Pseudomonas_E_sp._S36_bc31__testmultiplegenomes.RAST.CDS.2660 and Pseudomonas_E_sp._S36_bc31__testmultiplegenomes.RAST.CDS.2659